A KEGG organism pathway
Organism: Enterococcus faecium T110 (Prokaryotes > Bacteria > Bacilli > Enterococcus)
Derived from the reference map by orthology, which does not show that the pathway is active here.

[Reactions]
  L-Glutamate <=> Ammonia + 2-Oxoglutarate. L-Glutamate + NADP+ + H2O <=> 2-Oxoglutarate + Ammonia + NADPH + H+ (R00248, EC 1.4.1.4). Catalysed by glutamate dehydrogenase (NADP+): M395_05125.
  L-Glutamate => L-Glutamine. ATP + L-Glutamate + Ammonia <=> ADP + Orthophosphate + L-Glutamine (R00253, EC 6.3.1.2). Catalysed by glutamine synthetase: M395_10150.
  L-Glutamine => Ammonia + L-Glutamate. L-Glutamine + H2O <=> L-Glutamate + Ammonia (R00256, EC 3.5.1.2, 6.3.5.5). Catalysed by glutaminase: M395_08770; carbamoyl-phosphate synthase large subunit: M395_08240; carbamoyl-phosphate synthase small subunit: M395_08235; phosphoribosylformylglycinamidine synthase subunit PurQ / glutaminase: M395_07530.
  L-Glutamine => Carbamoyl phosphate. 2 ATP + L-Glutamine + HCO3- + H2O <=> 2 ADP + Orthophosphate + L-Glutamate + Carbamoyl phosphate (R00575, EC 6.3.5.5). Catalysed by carbamoyl-phosphate synthase large subunit: M395_08240; carbamoyl-phosphate synthase small subunit: M395_08235.
  L-Glutamine => D-Glucosamine 6-phosphate. L-Glutamine + D-Fructose 6-phosphate <=> L-Glutamate + D-Glucosamine 6-phosphate (R00768, EC 2.6.1.16). Catalysed by glutamine---fructose-6-phosphate transaminase (isomerizing): M395_05845.
  L-Glutamine => 5-Phosphoribosylamine. 5-Phosphoribosylamine + Diphosphate + L-Glutamate <=> L-Glutamine + 5-Phospho-alpha-D-ribose 1-diphosphate + H2O (R01072, EC 2.4.2.14). Catalysed by amidophosphoribosyltransferase: M395_07540.
  L-Alanine <=> Pyruvate. L-Alanine + 2-Oxoglutarate <=> Pyruvate + L-Glutamate (R00258, EC 2.6.1.2). Catalysed by alanine-synthesizing transaminase: M395_07385.
  L-Asparagine => L-Aspartate. L-Asparagine + H2O <=> L-Aspartate + Ammonia (R00485, EC 3.5.1.1). Catalysed by L-asparaginase: M395_10275.
  L-Aspartate <=> D-Aspartate (R00491, EC 5.1.1.13). Catalysed by aspartate racemase: M395_05780.
  L-Aspartate <=> L-Asparagine. ATP + L-Aspartate + L-Glutamine + H2O <=> AMP + Diphosphate + L-Asparagine + L-Glutamate (R00578, EC 6.3.5.4). Catalysed by asparagine synthase (glutamine-hydrolysing): M395_05375.
  L-Asparagine => 2-Oxosuccinamate. L-Asparagine + 2-Oxo acid <=> 2-Oxosuccinamate + L-Amino acid (R01346, EC 2.6.1.14). Catalysed by asparagine---oxo-acid transaminase: M395_04525.
  L-Aspartate => N6-(1,2-Dicarboxyethyl)-AMP. GTP + IMP + L-Aspartate <=> GDP + Orthophosphate + N6-(1,2-Dicarboxyethyl)-AMP (R01135, EC 6.3.4.4). Catalysed by adenylosuccinate synthase: M395_00065.
  N6-(1,2-Dicarboxyethyl)-AMP => Fumarate. N6-(1,2-Dicarboxyethyl)-AMP <=> Fumarate + AMP (R01083, EC 4.3.2.2). Catalysed by adenylosuccinate lyase: M395_07510.
  L-Aspartate => N-Carbamoyl-L-aspartate. Carbamoyl phosphate + L-Aspartate <=> Orthophosphate + N-Carbamoyl-L-aspartate (R01397, EC 2.1.3.2). Catalysed by aspartate carbamoyltransferase catalytic subunit: M395_08225.

[Compounds on the reference map, across all species]
Ammonia; Pyruvate; L-Glutamate; 2-Oxoglutarate; Oxaloacetate; L-Alanine; Succinate; L-Aspartate; L-Glutamine; Fumarate; L-Asparagine; Citrate; Carbamoyl phosphate; Succinate semialdehyde; 4-Aminobutanoate; D-Glucosamine 6-phosphate; D-Aspartate; N-Carbamoyl-L-aspartate; 2-Oxoglutaramate; N-Acetyl-L-aspartate; 2-Oxosuccinamate; 5-Phosphoribosylamine; N-(L-Arginino)succinate; N6-(1,2-Dicarboxyethyl)-AMP; (S)-1-Pyrroline-5-carboxylate; N-Acetylaspartylglutamate; beta-Citryl-L-glutamate; N-Acetylaspartylglutamylglutamate

Name of this pathway: Alanine, aspartate and glutamate metabolism - Enterococcus faecium T110
KEGG pathway eft00250
Class: Metabolism > Amino acid metabolism

[Related pathways]
  Glycolysis / Gluconeogenesis; Citrate cycle (TCA cycle); Arginine biosynthesis; Purine metabolism; Pyrimidine metabolism; Glycine, serine and threonine metabolism; Monobactam biosynthesis; Lysine biosynthesis; Arginine and proline metabolism; Cyanoamino acid metabolism; D-Amino acid metabolism; Glutathione metabolism; Amino sugar and nucleotide sugar metabolism; Pyruvate metabolism; Glyoxylate and dicarboxylate metabolism; Butanoate metabolism; C5-Branched dibasic acid metabolism; Nicotinate and nicotinamide metabolism; Pantothenate and CoA biosynthesis; Nitrogen metabolism
